Prokaryote_Universal (emmamglass/reconstructor): phloridzin biosynthesis
Organism: an organism or community that the file does not name
5 reactions.
The model file names no subsystems; reactions are grouped by the subsystem or pathway that their identifiers have in BiGG, VMH, KEGG or MetaCyc, so a group may be only a fragment of its pathway.

- Phloretin + UDP-GLUCOSE -> UDP + Phlorizin in the cytosol. RXN-11465, no gene assigned.
- NADPH + 4-Coumaroyl-CoA + FADH2 -> NADP + FAD + H+ + 4-dihydrocoumaroyl-CoA in the cytosol. RXN-11467, no gene assigned.
- 3 H+ + 3 Malonyl-CoA + 4-dihydrocoumaroyl-CoA -> 4 CoA + 3 CO2 + Phloretin in the cytosol. RXN-11468 (EC 2.3.1.-, 2.3.1.74), no gene assigned.
- UDP-glucose + Phloretin -> UDP + Phlorizin in the cytosol. RXN-11465 (EC 2.4.1.357), no gene assigned.
- NADP + 4-dihydrocoumaroyl-CoA <-> NADPH + H+ + 4-Coumaroyl-CoA in the cytosol. rxn42744_c (EC 1.3.1.117), no gene assigned.